# Cardiolipin Biosynthesis CL(a-13:0/i-16:0/a-25:0/i-13:0) (SMP0046641, PW047547)

Organism: Homo sapiens
Category: Disease

## Description
Cardiolipin (CL) is an important component of the inner mitochondrial membrane where it constitutes about 20% of the total lipid composition. It is essential for the optimal function of numerous enzymes that are involved in mitochondrial energy metabolism. (Wikipedia) Cardiolipin biosynthesis occurs mainly in the mitochondria, but there also exists an alternative synthesis route for CDP-diacylglycerol that takes place in the endoplasmic reticulum. This second route may supplement this pathway. All membrane-localized enzymes are coloured dark green in the image. First, dihydroxyacetone phosphate (or glycerone phosphate) from glycolysis is used by the cytosolic enzyme glycerol-3-phosphate dehydrogenase [NAD(+)] to synthesize sn-glycerol 3-phosphate. Second, the mitochondrial outer membrane enzyme glycerol-3-phosphate acyltransferase esterifies an acyl-group to the sn-1 position of sn-glycerol 3-phosphate to form 1-acyl-sn-glycerol 3-phosphate (lysophosphatidic acid or LPA). Third, the enzyme 1-acyl-sn-glycerol-3-phosphate acyltransferase converts LPA into phosphatidic acid (PA or 1,2-diacyl-sn-glycerol 3-phosphate) by esterifying an acyl-group to the sn-2 position of the glycerol backbone. PA is then transferred to the inner mitochondrial membrane to continue cardiolipin synthesis. Fourth, magnesium-dependent phosphatidate cytidylyltransferase catalyzes the conversion of PA into CDP-diacylglycerol. Fifth, CDP-diacylglycerol--glycerol-3-phosphate 3-phosphatidyltransferase synthesizes phosphatidylglycerophosphate (PGP). Sixth, phosphatidylglycerophosphatase and protein-tyrosine phosphatase dephosphorylates PGP to form phosphatidylglycerol (PG). Last, cardiolipin synthase catalyzes the synthesis of cardiolipin by transferring a phosphatidyl group from a second CDP-diacylglycerol to PG. It requires a divalent metal cation cofactor. Newly synthesized cardiolipins undergo remodeling, a process carried out by the enzyme tafazzin. A mutated tafazzin gene disrupts this post-synthetic remodeling and causes Barth syndrome (BTHS), an X-linked human disease (PMID: 16973164). BTHS patients seem to lack acyl specificity and consequently, many potential cardiolipin species can exist (PMID: 16226238).

## Reactions and transport
1. NADH + Dihydroxyacetone phosphate + Hydrogen Ion => NAD + Glycerol 3-phosphate; enzyme: Glycerol-3-phosphate dehydrogenase [NAD(+)], cytoplasmic (GPD1)
2. Anteisotridecanoyl-CoA + Glycerol 3-phosphate => Coenzyme A + LPA(a-13:0/0:0); enzyme: Glycerol-3-phosphate acyltransferase 1, mitochondrial (GPAM)
3. Isohexadecanoyl-CoA + LPA(a-13:0/0:0) => Coenzyme A + PA(a-13:0/i-16:0); enzyme: 1-acyl-sn-glycerol-3-phosphate acyltransferase epsilon (AGPAT5)
4. Cytidine triphosphate + PA(a-13:0/i-16:0) => CDP-DG(a-13:0/i-16:0) + Pyrophosphate; enzyme: Phosphatidate cytidylyltransferase 2 (CDS2); EC 2.7.7.41
5. CDP-DG(a-13:0/i-16:0) + Glycerol 3-phosphate => Cytidine monophosphate + PGP(a-13:0/i-16:0); enzyme: CDP-diacylglycerol--glycerol-3-phosphate 3-phosphatidyltransferase, mitochondrial (PGS1); EC 2.7.8.5
6. Water + PGP(a-13:0/i-16:0) => Phosphate + PG(a-13:0/i-16:0); enzyme: Phosphatidylglycerophosphatase and protein-tyrosine phosphatase 1 (PTPMT1)
7. CDP-DG(a-25:0/i-13:0) + PG(a-13:0/i-16:0) => Cytidine monophosphate + CL(a-13:0/i-16:0/a-25:0/i-13:0); enzyme: Cardiolipin synthase (CRLS1)

## Linked pathways
Glycolysis via Dihydroxyacetone phosphate

## Proteins
Phosphatidate cytidylyltransferase 2 (CDS2, O95674); Cardiolipin synthase (CRLS1, Q9UJA2); CDP-diacylglycerol--glycerol-3-phosphate 3-phosphatidyltransferase, mitochondrial (PGS1, Q32NB8); Glycerol-3-phosphate acyltransferase 1, mitochondrial (GPAM, Q9HCL2); Glycerol-3-phosphate dehydrogenase [NAD(+)], cytoplasmic (GPD1, P21695); Phosphatidylglycerophosphatase and protein-tyrosine phosphatase 1 (PTPMT1, Q8WUK0); 1-acyl-sn-glycerol-3-phosphate acyltransferase epsilon (AGPAT5, Q9NUQ2)

## Metabolites
Anteisotridecanoyl-CoA; CDP-DG(a-13:0/i-16:0); CDP-DG(a-25:0/i-13:0); CL(a-13:0/i-16:0/a-25:0/i-13:0); Coenzyme A; Cytidine monophosphate; Cytidine triphosphate; Dihydroxyacetone phosphate; Glycerol 3-phosphate; Hydrogen Ion; Isohexadecanoyl-CoA; LPA(a-13:0/0:0); NAD; NADH; PA(a-13:0/i-16:0); PG(a-13:0/i-16:0); PGP(a-13:0/i-16:0); Phosphate; Pyrophosphate; Water

## References
PMID 16678169, PMID 21173190, PMID 22409430, PMID 18238778, PMID 16460752, PMID 24549054, PMID 7772607, PMID 14702039, PMID 17974005